Metabolic pathways - Shewanella benthica (part 4 of 8)
KEGG pathway sbk01100
Organism: Shewanella benthica (Prokaryotes > Bacteria > other Gammaproteobacteria > Shewanella)
Genes are placed on KEGG's reference pathway by orthology. The organism may not use every step.

Histidine degradation, histidine => N-formiminoglutamate => glutamate (module M00045, complete in this genome)
Step 3: 4-Imidazolone-5-propanoate <=> N-Formimino-L-glutamate. 4-Imidazolone-5-propanoate + H2O <=> N-Formimino-L-glutamate (R02288, EC 3.5.2.7). Catalysed by imidazolonepropionase: hutI (SHEWBE_0460).
Step 4: N-Formimino-L-glutamate <=> N-Formyl-L-glutamate. Reaction R02286. No gene is listed for this step.
Step 5: N-Formyl-L-glutamate <=> L-Glutamate. Reaction R00525. No gene is listed for this step.
Alternative to steps 4-5: N-Formimino-L-glutamate <=> L-Glutamate. N-Formimino-L-glutamate + H2O <=> L-Glutamate + Formamide (R02285, EC 3.5.3.8). Catalysed by formiminoglutamase: SHEWBE_4481.

Entner-Doudoroff pathway, glucose-6P => glyceraldehyde-3P + pyruvate (module M00008, complete in this genome)
Step 1: beta-D-Glucose 6-phosphate <=> D-Glucono-1,5-lactone 6-phosphate. Reaction R02736 (zwf), as in step 1 of module M00004.
Step 2: D-Glucono-1,5-lactone 6-phosphate <=> 6-Phospho-D-gluconate. Reaction R02035 (SHEWBE_2618), as in step 2 of module M00004.
Step 3: 6-Phospho-D-gluconate <=> 2-Dehydro-3-deoxy-6-phospho-D-gluconate. 6-Phospho-D-gluconate <=> 2-Dehydro-3-deoxy-6-phospho-D-gluconate + H2O (R02036, EC 4.2.1.12). Catalysed by phosphogluconate dehydratase: edd (SHEWBE_2619).
Step 4: 2-Dehydro-3-deoxy-6-phospho-D-gluconate <=> D-Glyceraldehyde 3-phosphate + Pyruvate (R05605, EC 4.1.2.14). Catalysed by 2-dehydro-3-deoxyphosphogluconate aldolase / (4S)-4-hydroxy-2-oxoglutarate aldolase: eda (SHEWBE_2620).

Assimilatory sulfate reduction, sulfate => H2S (module M00176, complete in this genome)
Step 1: Sulfate <=> Adenylyl sulfate. ATP + Sulfate <=> Diphosphate + Adenylyl sulfate (R00529, EC 2.7.7.4). Catalysed by sulfate adenylyltransferase subunit 1: cysN (SHEWBE_3488); sulfate adenylyltransferase subunit 2: cysD (SHEWBE_3490).
Step 2: Adenylyl sulfate <=> 3'-Phosphoadenylyl sulfate. ATP + Adenylyl sulfate <=> ADP + 3'-Phosphoadenylyl sulfate (R00509, EC 2.7.1.25). Catalysed by adenylylsulfate kinase: cysC (SHEWBE_3484).
Step 3: 3'-Phosphoadenylyl sulfate <=> Sulfite. Thioredoxin + 3'-Phosphoadenylyl sulfate <=> Thioredoxin disulfide + Sulfite + Adenosine 3',5'-bisphosphate (R02021, EC 1.8.4.8). Catalysed by phosphoadenosine phosphosulfate reductase: cysH (SHEWBE_4294).
Step 4: Sulfite <=> Hydrogen sulfide. Hydrogen sulfide + 3 NADP+ + 3 H2O <=> Sulfite + 3 NADPH + 3 H+ (R00858, EC 1.8.1.2). Catalysed by sulfite reductase (NADPH) flavoprotein alpha-component: cysJ (SHEWBE_4296); sulfite reductase (NADPH) hemoprotein beta-component: cysI (SHEWBE_4295).

Glycine cleavage system (module M00621, complete in this genome)
Step 1: Glycine + Lipoylprotein <=> [Protein]-S8-aminomethyldihydrolipoyllysine + CO2 (R03425, EC 1.4.4.2). Catalysed by glycine cleavage system P protein (glycine dehydrogenase): gcvP (SHEWBE_1361).
Step 2: [Protein]-S8-aminomethyldihydrolipoyllysine + Tetrahydrofolate <=> Dihydrolipoylprotein + 5,10-Methylenetetrahydrofolate + Ammonia (R04125, EC 2.1.2.10). Catalysed by glycine cleavage system T protein (aminomethyltransferase): gcvT (SHEWBE_1359).
Step 3: Dihydrolipoylprotein <=> Lipoylprotein. Dihydrolipoylprotein + NAD+ <=> Lipoylprotein + NADH + H+ (R03815, EC 1.8.1.4). Catalysed by dihydrolipoyl dehydrogenase: lpd.
Step 4: From the substrate of step 2: Glycine + Tetrahydrofolate <=> Ammonia + 5,10-Methylenetetrahydrofolate. Glycine + Tetrahydrofolate + NAD+ <=> 5,10-Methylenetetrahydrofolate + Ammonia + CO2 + NADH + H+ (R01221, EC 1.4.1.27). Catalysed by glycine cleavage system P protein (glycine dehydrogenase): gcvP; dihydrolipoyl dehydrogenase: lpd; glycine cleavage system T protein (aminomethyltransferase): gcvT; glycine cleavage system H protein: gcvH (SHEWBE_1360).

Dissimilatory nitrate reduction, nitrate => ammonia (module M00530, complete in this genome)
Step 1: Nitrate <=> Nitrite. Nitrite + Acceptor + H2O <=> Nitrate + Reduced acceptor (R00798, EC 1.7.99.-). Catalysed by nitrate reductase (cytochrome): napA (SHEWBE_2494); nitrate reductase (cytochrome), electron transfer subunit: napB (SHEWBE_2495), napB (SHEWBE_4351). Alternatively: 2 Ferrocytochrome + Nitrate <=> 2 Ferricytochrome + Nitrite + H2O (R03071, EC 1.9.6.1). Catalysed by nitrate reductase (cytochrome): napA.
Step 2: Nitrite <=> Ammonia. Ammonia + 3 NAD+ + 2 H2O <=> Nitrite + 3 NADH + 3 H+ (R00787, EC 1.7.1.15). Catalysed by nitrite reductase (NADH) large subunit: nirB (SHEWBE_3136); nitrite reductase (NADH) small subunit: nirD (SHEWBE_3135). Alternatively: Ammonia + 2 H2O + 6 Ferricytochrome c <=> Nitrite + 6 Ferrocytochrome c + 6 H+ (R05712, EC 1.7.2.2). Catalysed by nitrite reductase (cytochrome c-552): nrfA (SHEWBE_1531), nrfA (SHEWBE_1743).

Leucine biosynthesis, 2-oxoisovalerate => 2-oxoisocaproate (module M00432, complete in this genome)
Step 1: 3-Methyl-2-oxobutanoic acid + Acetyl-CoA <=> alpha-Isopropylmalate. alpha-Isopropylmalate + CoA <=> Acetyl-CoA + 3-Methyl-2-oxobutanoic acid + H2O (R01213, EC 2.3.3.13). Catalysed by 2-isopropylmalate synthase: leuA (SHEWBE_0189).
Step 2: alpha-Isopropylmalate => (2R,3S)-3-Isopropylmalate. alpha-Isopropylmalate <=> 2-Isopropylmaleate + H2O (R03968, EC 4.2.1.33). Catalysed by 3-isopropylmalate/(R)-2-methylmalate dehydratase large subunit: leuC (SHEWBE_0186); 3-isopropylmalate/(R)-2-methylmalate dehydratase small subunit: leuD (SHEWBE_0185). Then: (2R,3S)-3-Isopropylmalate <=> 2-Isopropylmaleate + H2O (R04001, EC 4.2.1.33). Catalysed by 3-isopropylmalate/(R)-2-methylmalate dehydratase large subunit: leuC; 3-isopropylmalate/(R)-2-methylmalate dehydratase small subunit: leuD.
Step 3: (2R,3S)-3-Isopropylmalate <=> 4-Methyl-2-oxopentanoate. (2R,3S)-3-Isopropylmalate + NAD+ <=> (2S)-2-Isopropyl-3-oxosuccinate + NADH + H+ (R04426, EC 1.1.1.85). Catalysed by 3-isopropylmalate dehydrogenase: leuB (SHEWBE_0188). Then: 4-Methyl-2-oxopentanoate + CO2 <=> (2S)-2-Isopropyl-3-oxosuccinate (R01652). Non-enzymatic.

Pyruvate oxidation, pyruvate => acetyl-CoA (module M00307, complete in this genome)
Step 1: Pyruvate + Thiamin diphosphate => 2-(alpha-Hydroxyethyl)thiamine diphosphate. Pyruvate + Thiamin diphosphate <=> 2-(alpha-Hydroxyethyl)thiamine diphosphate + CO2 (R00014, EC 1.2.4.1, 2.2.1.6). Catalysed by pyruvate dehydrogenase E1 component: aceE (SHEWBE_0910); acetolactate synthase I/II/III large subunit: ilvG, ilvI; acetolactate synthase I/III small subunit: ilvH; acetolactate synthase II small subunit: SHEWBE_0019.
Step 2: 2-(alpha-Hydroxyethyl)thiamine diphosphate + Enzyme N6-(lipoyl)lysine <=> [Dihydrolipoyllysine-residue acetyltransferase] S-acetyldihydrolipoyllysine + Thiamin diphosphate (R03270, EC 1.2.4.1). Catalysed by pyruvate dehydrogenase E1 component: aceE.
Step 3: [Dihydrolipoyllysine-residue acetyltransferase] S-acetyldihydrolipoyllysine => Acetyl-CoA + Enzyme N6-(dihydrolipoyl)lysine. Acetyl-CoA + Enzyme N6-(dihydrolipoyl)lysine <=> CoA + [Dihydrolipoyllysine-residue acetyltransferase] S-acetyldihydrolipoyllysine (R02569, EC 2.3.1.12). Catalysed by pyruvate dehydrogenase E2 component (dihydrolipoyllysine-residue acetyltransferase): aceF (SHEWBE_0911).
Alternative to steps 1-3: Pyruvate <=> Acetyl-CoA. Pyruvate + CoA + NAD+ <=> Acetyl-CoA + CO2 + NADH + H+ (R00209, EC 1.2.1.104). Catalysed by pyruvate dehydrogenase E1 component: aceE; dihydrolipoyl dehydrogenase: lpd; pyruvate dehydrogenase E2 component (dihydrolipoyllysine-residue acetyltransferase): aceF. Alternatively: 2 Reduced ferredoxin + Acetyl-CoA + CO2 + 2 H+ <=> 2 Oxidized ferredoxin + Pyruvate + CoA (R01196, EC 1.2.7.1). Catalysed by pyruvate-ferredoxin/flavodoxin oxidoreductase: nifJ (SHEWBE_3745), SHEWBE_4177. Alternatively: Pyruvate + CoA + Oxidized flavodoxin <=> Acetyl-CoA + CO2 + Reduced flavodoxin (R10866, EC 1.2.8.1). Catalysed by pyruvate-ferredoxin/flavodoxin oxidoreductase: nifJ, SHEWBE_4177.
Step 4: Enzyme N6-(dihydrolipoyl)lysine <=> Enzyme N6-(lipoyl)lysine. Reaction R07618 (lpd), as in step 6 of module M00009.

dTDP-L-Rha biosynthesis, Glc-1P => dTDP-L-Rha (module M00793, complete in this genome)
Step 1: D-Glucose 1-phosphate <=> dTDP-glucose. dTTP + D-Glucose 1-phosphate <=> Diphosphate + dTDP-glucose (R02328, EC 2.7.7.24). Catalysed by glucose-1-phosphate thymidylyltransferase: rmlA (SHEWBE_3481), rmlA (SHEWBE_3522).
Step 2: dTDP-glucose <=> dTDP-4-oxo-6-deoxy-D-glucose. dTDP-glucose <=> dTDP-4-oxo-6-deoxy-D-glucose + H2O (R06513, EC 4.2.1.46). Catalysed by dTDP-glucose 4,6-dehydratase: rmlB (SHEWBE_0687), rmlB (SHEWBE_3523).
Step 3: dTDP-4-oxo-6-deoxy-D-glucose <=> dTDP-4-dehydro-beta-L-rhamnose (R06514, EC 5.1.3.13). Catalysed by dTDP-4-dehydrorhamnose 3,5-epimerase: rmlC (SHEWBE_0688), rmlC (SHEWBE_3520).
Step 4: dTDP-4-dehydro-beta-L-rhamnose <=> dTDP-L-rhamnose. dTDP-L-rhamnose + NADP+ <=> dTDP-4-dehydro-beta-L-rhamnose + NADPH + H+ (R02777, EC 1.1.1.133). Catalysed by dTDP-4-dehydrorhamnose reductase: rfbD (SHEWBE_0686), rmlD (SHEWBE_3521), SHEWBE_3619.

Lipoic acid biosynthesis, plants and bacteria, octanoyl-ACP => dihydrolipoyl-E2/H (module M00881, complete in this genome)
Step 1: Octanoyl-[acp] <=> [Lipoyl-carrier protein E2]-N6-octanoyl-L-lysine. Octanoyl-[acp] + Lipoyl-carrier protein E2 <=> [Lipoyl-carrier protein E2]-N6-octanoyl-L-lysine + Acyl-carrier protein (R12427, EC 2.3.1.181). Catalysed by lipoyl(octanoyl) transferase: lipB (SHEWBE_4043).
Step 2: [Lipoyl-carrier protein E2]-N6-octanoyl-L-lysine <=> Enzyme N6-(dihydrolipoyl)lysine. [Lipoyl-carrier protein E2]-N6-octanoyl-L-lysine + [Fe-S] cluster scaffold protein carrying a [4Fe-4S]2+ cluster + 2 S-Adenosyl-L-methionine + 2 Reduced [2Fe-2S] ferredoxin + 8 H+ <=> Enzyme N6-(dihydrolipoyl)lysine + [Fe-S] cluster scaffold protein + 2 Hydrogen sulfide + 4 Fe2+ + 2 L-Methionine + 2 5'-Deoxyadenosine + 2 Oxidized [2Fe-2S] ferredoxin (R12423, EC 2.8.1.8). Catalysed by lipoyl synthase: lipA (SHEWBE_4044).
Step 3: From the substrate of step 1: Octanoyl-[acp] <=> [Glycine cleavage system H]-N6-octanoyl-L-lysine. Octanoyl-[acp] + Glycine cleavage system H <=> [Glycine cleavage system H]-N6-octanoyl-L-lysine + Acyl-carrier protein (R12428, EC 2.3.1.181). Catalysed by lipoyl(octanoyl) transferase: lipB.
Step 4: [Glycine cleavage system H]-N6-octanoyl-L-lysine <=> Dihydrolipoylprotein. [Glycine cleavage system H]-N6-octanoyl-L-lysine + [Fe-S] cluster scaffold protein carrying a [4Fe-4S]2+ cluster + 2 S-Adenosyl-L-methionine + 2 Reduced [2Fe-2S] ferredoxin + 8 H+ <=> Dihydrolipoylprotein + [Fe-S] cluster scaffold protein + 2 Hydrogen sulfide + 4 Fe2+ + 2 L-Methionine + 2 5'-Deoxyadenosine + 2 Oxidized [2Fe-2S] ferredoxin (R12424, EC 2.8.1.8). Catalysed by lipoyl synthase: lipA.

UDP-MurNAc biosynthesis, anhMurNAc => UDP-MurNAc (module M00996, complete in this genome)
Step 1: 1,6-Anhydro-N-acetyl-beta-muramate <=> N-Acetylmuramic acid 6-phosphate. ATP + 1,6-Anhydro-N-acetyl-beta-muramate + H2O <=> ADP + N-Acetylmuramic acid 6-phosphate (R12755, EC 2.7.1.170). Catalysed by anhydro-N-acetylmuramic acid kinase: anmK (SHEWBE_1597).
Step 2: N-Acetylmuramic acid 6-phosphate <=> N-Acetylmuramate. N-Acetylmuramic acid 6-phosphate + H2O <=> N-Acetylmuramate + Orthophosphate (R11785, EC 3.1.3.105). Catalysed by N-acetyl-D-muramate 6-phosphate phosphatase: SHEWBE_2791.
Step 3: N-Acetylmuramate <=> N-Acetylmuramic acid alpha-1-phosphate. N-Acetylmuramate + ATP <=> N-Acetylmuramic acid alpha-1-phosphate + ADP (R11024, EC 2.7.1.221). Catalysed by N-acetylmuramate 1-kinase: SHEWBE_4214.
Step 4: N-Acetylmuramic acid alpha-1-phosphate <=> UDP-N-acetylmuramate. N-Acetylmuramic acid alpha-1-phosphate + UTP <=> UDP-N-acetylmuramate + Diphosphate (R11025, EC 2.7.7.99). Catalysed by N-acetyl-alpha-D-muramate 1-phosphate uridylyltransferase: murU (SHEWBE_4213).

Phenylalanine biosynthesis, chorismate => phenylpyruvate => phenylalanine (module M00024, complete in this genome)
Step 1: Chorismate <=> Prephenate (R01715, EC 5.4.99.5). Catalysed by chorismate mutase / prephenate dehydratase: SHEWBE_1656; chorismate mutase / prephenate dehydrogenase: tyrA (SHEWBE_1653).
Step 2: Prephenate <=> Phenylpyruvate. Prephenate <=> Phenylpyruvate + H2O + CO2 (R01373, EC 4.2.1.51). Catalysed by chorismate mutase / prephenate dehydratase: SHEWBE_1656.
Step 3: Phenylpyruvate <=> L-Phenylalanine. L-Phenylalanine + 2-Oxoglutarate <=> Phenylpyruvate + L-Glutamate (R00694, EC 2.6.1.1, 2.6.1.57, 2.6.1.9). Catalysed by aspartate aminotransferase: aspC; histidinol-phosphate aminotransferase: hisC; aromatic-amino-acid transaminase: aspC.

Proline biosynthesis, glutamate => proline (module M00015, complete in this genome)
Step 1: L-Glutamate <=> L-Glutamyl 5-phosphate. ATP + L-Glutamate <=> ADP + L-Glutamyl 5-phosphate (R00239, EC 2.7.2.11). Catalysed by glutamate 5-kinase: proB (SHEWBE_3955).
Step 2: L-Glutamyl 5-phosphate <=> L-Glutamate 5-semialdehyde. L-Glutamate 5-semialdehyde + Orthophosphate + NADP+ <=> L-Glutamyl 5-phosphate + NADPH + H+ (R03313, EC 1.2.1.41). Catalysed by glutamate-5-semialdehyde dehydrogenase: proA (SHEWBE_3954).
Step 3: L-Glutamate 5-semialdehyde <=> (S)-1-Pyrroline-5-carboxylate. L-Glutamate 5-semialdehyde <=> (S)-1-Pyrroline-5-carboxylate + H2O (R03314). Non-enzymatic.
Step 4: (S)-1-Pyrroline-5-carboxylate <=> L-Proline. L-Proline + NADP+ <=> (S)-1-Pyrroline-5-carboxylate + NADPH + H+ (R01251, EC 1.5.1.2). Catalysed by pyrroline-5-carboxylate reductase: proC (SHEWBE_1773).

Phosphatidylethanolamine (PE) biosynthesis, PA => PS => PE (module M00093, complete in this genome)
Step 1: Phosphatidate <=> CDP-diacylglycerol. CTP + Phosphatidate <=> Diphosphate + CDP-diacylglycerol (R01799, EC 2.7.7.41). Catalysed by phosphatidate cytidylyltransferase: cdsA (SHEWBE_1934).
Step 2: CDP-diacylglycerol <=> Phosphatidylserine. CDP-diacylglycerol + L-Serine <=> CMP + Phosphatidylserine (R01800, EC 2.7.8.8). Catalysed by CDP-diacylglycerol---serine O-phosphatidyltransferase: pssA (SHEWBE_2774); CDP-diacylglycerol---serine O-phosphatidyltransferase: SHEWBE_2478, SHEWBE_4061.
Step 3: Phosphatidylserine <=> Phosphatidylethanolamine. Phosphatidylserine <=> Phosphatidylethanolamine + CO2 (R02055, EC 4.1.1.65). Catalysed by phosphatidylserine decarboxylase: psd (SHEWBE_1142).

Cysteine biosynthesis, serine => cysteine (module M00021, complete in this genome)
Step 1: L-Serine <=> O-Acetyl-L-serine. L-Serine + Acetyl-CoA <=> O-Acetyl-L-serine + CoA (R00586, EC 2.3.1.30). Catalysed by serine O-acetyltransferase: cysE (SHEWBE_0024), nifP (SHEWBE_3407).
Step 2: O-Acetyl-L-serine + Hydrogen sulfide <=> L-Cysteine. O-Acetyl-L-serine + Hydrogen sulfide <=> L-Cysteine + Acetate (R00897, EC 2.5.1.47). Catalysed by cysteine synthase: SHEWBE_2606, cysK (SHEWBE_3355).

Glutathione biosynthesis, glutamate => glutathione (module M00118, complete in this genome)
Step 1: L-Glutamate <=> gamma-L-Glutamyl-L-cysteine. ATP + L-Glutamate + L-Cysteine <=> ADP + Orthophosphate + gamma-L-Glutamyl-L-cysteine (R00894, EC 6.3.2.2). Catalysed by glutamate---cysteine ligase: gshA (SHEWBE_3805).
Step 2: gamma-L-Glutamyl-L-cysteine <=> Glutathione. ATP + gamma-L-Glutamyl-L-cysteine + Glycine <=> ADP + Orthophosphate + Glutathione (R00497, EC 6.3.2.3). Catalysed by glutathione synthase: gshB (SHEWBE_4361).

Phosphate acetyltransferase-acetate kinase pathway, acetyl-CoA => acetate (module M00579, complete in this genome)
Step 1: Acetyl-CoA <=> Acetyl phosphate. Acetyl-CoA + Orthophosphate <=> CoA + Acetyl phosphate (R00230, EC 2.3.1.8). Catalysed by phosphate acetyltransferase: pta (SHEWBE_3382).
Step 2: Acetyl phosphate <=> Acetate. ATP + Acetate <=> ADP + Acetyl phosphate (R00315, EC 2.7.2.1). Catalysed by acetate kinase: ackA (SHEWBE_3381).

Proline degradation, proline => glutamate (module M00970, complete in this genome)
Step 1: L-Proline <=> (S)-1-Pyrroline-5-carboxylate. L-Proline + Quinone <=> (S)-1-Pyrroline-5-carboxylate + Hydroquinone (R01253, EC 1.5.5.2). Catalysed by RHH-type transcriptional regulator, proline utilization regulon repressor / proline dehydrogenase / delta 1-pyrroline-5-carboxylate dehydrogenase: SHEWBE_1221.
Step 2: (S)-1-Pyrroline-5-carboxylate <=> L-Glutamate 5-semialdehyde. L-Glutamate 5-semialdehyde <=> (S)-1-Pyrroline-5-carboxylate + H2O (R03314). Non-enzymatic.
Step 3: L-Glutamate 5-semialdehyde <=> L-Glutamate. L-Glutamate 5-semialdehyde + NADP+ + H2O <=> L-Glutamate + NADPH + H+ (R13148, EC 1.2.1.88). Catalysed by RHH-type transcriptional regulator, proline utilization regulon repressor / proline dehydrogenase / delta 1-pyrroline-5-carboxylate dehydrogenase: SHEWBE_1221.

UDP-ManNAcA biosynthesis, UDP-GlcNAc => UDP-ManNAcA (module M01014, complete in this genome)
Step 1: UDP-N-acetyl-alpha-D-glucosamine <=> UDP-N-acetyl-D-mannosamine (R00420, EC 5.1.3.14). Catalysed by UDP-N-acetylglucosamine 2-epimerase (non-hydrolysing): rffE (SHEWBE_3531).
Step 2: UDP-N-acetyl-D-mannosamine <=> UDP-N-acetyl-D-mannosaminouronate. UDP-N-acetyl-D-mannosamine + 2 NAD+ + H2O <=> UDP-N-acetyl-D-mannosaminouronate + 2 NADH + 2 H+ (R03317, EC 1.1.1.336). Catalysed by UDP-N-acetyl-D-mannosaminuronic acid dehydrogenase: rffD (SHEWBE_3530).

Reductive pentose phosphate cycle (Calvin cycle) (module M00165, partly present)
Step 1: CO2 + D-Ribulose 1,5-bisphosphate <=> 3-Phospho-D-glycerate. Reaction R00024. No gene is listed for this step.
Step 2: 3-Phospho-D-glycerate <=> 3-Phospho-D-glyceroyl phosphate. Reaction R01512 (pgk), as in step 4 of module M00003.
Step 3: 3-Phospho-D-glyceroyl phosphate <=> D-Glyceraldehyde 3-phosphate. Reaction R01061 (gap, cbbGC), as in step 5 of module M00003.
Step 4: D-Glyceraldehyde 3-phosphate <=> Glycerone phosphate. Reaction R01015 (tpiA), as in step 6 of module M00003.
Step 5: D-Glyceraldehyde 3-phosphate + Glycerone phosphate <=> D-Fructose 1,6-bisphosphate. Reaction R01068 (fda), as in step 7 of module M00003.
Step 6: D-Fructose 1,6-bisphosphate <=> D-Fructose 6-phosphate. Reaction R00762 (fbp), as in step 8 of module M00003.
Step 7: D-Fructose 6-phosphate + D-Glyceraldehyde 3-phosphate <=> D-Erythrose 4-phosphate + D-Xylulose 5-phosphate. Reaction R01067 (tkt), as in step 8 of module M00004.
Step 8: D-Erythrose 4-phosphate + Glycerone phosphate <=> Sedoheptulose 1,7-bisphosphate. Sedoheptulose 1,7-bisphosphate <=> Glycerone phosphate + D-Erythrose 4-phosphate (R01829, EC 4.1.2.13). Catalysed by fructose-bisphosphate aldolase, class II: fda.
Step 9: From the product of step 7: D-Erythrose 4-phosphate + D-Fructose 6-phosphate <=> Sedoheptulose 7-phosphate + D-Glyceraldehyde 3-phosphate. Reaction R08575 (talB), as in step 7 of module M00004.
Step 10: From the product of step 8: Sedoheptulose 1,7-bisphosphate <=> Sedoheptulose 7-phosphate. Reaction R01845. No gene is listed for this step.
Step 11: Sedoheptulose 7-phosphate + D-Glyceraldehyde 3-phosphate <=> D-Ribose 5-phosphate + D-Xylulose 5-phosphate. Reaction R01641 (tkt), as in step 6 of module M00004.
Step 12: D-Ribose 5-phosphate <=> D-Ribulose 5-phosphate. Reaction R01056 (rpiA), as in step 5 of module M00004.
Step 13: From the product of step 11: D-Xylulose 5-phosphate <=> D-Ribulose 5-phosphate. Reaction R01529 (rpe), as in step 4 of module M00004.
Step 14: D-Ribulose 5-phosphate <=> D-Ribulose 1,5-bisphosphate. ATP + D-Ribulose 5-phosphate <=> ADP + D-Ribulose 1,5-bisphosphate (R01523, EC 2.7.1.19). Catalysed by phosphoribulokinase: prkB (SHEWBE_1177).

Reductive citrate cycle (Arnon-Buchanan cycle) (module M00173, partly present)
Step 1: Acetyl-CoA <=> Pyruvate. Reaction R01196 (nifJ, SHEWBE_4177), as in the alternative to steps 1-3 of module M00307. Alternatively: Reaction R10866 (nifJ, SHEWBE_4177), as in the alternative to steps 1-3 of module M00307.
Step 2: Pyruvate <=> Phosphoenolpyruvate. ATP + Pyruvate + H2O <=> AMP + Phosphoenolpyruvate + Orthophosphate (R00199, EC 2.7.9.2). Catalysed by pyruvate, water dikinase: ppsA (SHEWBE_2358).
Step 3: Phosphoenolpyruvate <=> Oxaloacetate. Orthophosphate + Oxaloacetate <=> H2O + Phosphoenolpyruvate + CO2 (R00345, EC 4.1.1.31). Catalysed by phosphoenolpyruvate carboxylase: ppc (SHEWBE_0864).
Step 4: Oxaloacetate <=> (S)-Malate. Reaction R00342 (mdh), as in step 10 of module M00009.
Step 5: (S)-Malate <=> Fumarate. Reaction R01082 (SHEWBE_2839, fumC), as in step 9 of module M00009.
Step 6: Fumarate <=> Succinate. Reaction R02164 (frdA, sdhA, sdhB, sdhC, sdhD, frdB, frdC), as in step 8 of module M00009.
Step 7: Succinate <=> Succinyl-CoA. Reaction R00405 (sucD, sucC), as in step 7 of module M00009.
Step 8: Succinyl-CoA <=> 2-Oxoglutarate. Reaction R01197. No gene is listed for this step.
Step 9: 2-Oxoglutarate <=> Isocitrate. Reaction R00267 (idh), as in step 3 of module M00009.
Step 10: Isocitrate <=> cis-Aconitate. Reaction R01900 (acnB), as in step 2 of module M00009.
Step 11: cis-Aconitate <=> Citrate. Reaction R01325 (acnB), as in step 2 of module M00009.
Step 12: Citrate <=> (3S)-Citryl-CoA. Reaction R01322. No gene is listed for this step.
Step 13: (3S)-Citryl-CoA <=> Oxaloacetate + Acetyl-CoA. Reaction R00354. No gene is listed for this step.

De novo purine biosynthesis, PRPP + glutamine => IMP (module M00048, partly present)
Step 1: 5-Phospho-alpha-D-ribose 1-diphosphate + L-Glutamine <=> 5-Phosphoribosylamine. 5-Phosphoribosylamine + Diphosphate + L-Glutamate <=> L-Glutamine + 5-Phospho-alpha-D-ribose 1-diphosphate + H2O (R01072, EC 2.4.2.14). Catalysed by amidophosphoribosyltransferase: purF (SHEWBE_2242).
Step 2: 5-Phosphoribosylamine <=> 5'-Phosphoribosylglycinamide. ATP + 5-Phosphoribosylamine + Glycine <=> ADP + Orthophosphate + 5'-Phosphoribosylglycinamide (R04144, EC 6.3.4.13). Catalysed by phosphoribosylamine---glycine ligase: purD (SHEWBE_0051).
Step 3: 5'-Phosphoribosylglycinamide <=> 5'-Phosphoribosyl-N-formylglycinamide. 10-Formyltetrahydrofolate + 5'-Phosphoribosylglycinamide <=> Tetrahydrofolate + 5'-Phosphoribosyl-N-formylglycinamide (R04325, EC 2.1.2.2). Catalysed by phosphoribosylglycinamide formyltransferase 1: purN (SHEWBE_2322).
Step 4: 5'-Phosphoribosyl-N-formylglycinamide <=> 2-(Formamido)-N1-(5'-phosphoribosyl)acetamidine. ATP + 5'-Phosphoribosyl-N-formylglycinamide + L-Glutamine + H2O <=> ADP + Orthophosphate + 2-(Formamido)-N1-(5'-phosphoribosyl)acetamidine + L-Glutamate (R04463, EC 6.3.5.3). Catalysed by phosphoribosylformylglycinamidine synthase: purL (SHEWBE_3636).
Step 5: 2-(Formamido)-N1-(5'-phosphoribosyl)acetamidine <=> Aminoimidazole ribotide. ATP + 2-(Formamido)-N1-(5'-phosphoribosyl)acetamidine <=> ADP + Orthophosphate + Aminoimidazole ribotide (R04208, EC 6.3.3.1). Catalysed by phosphoribosylformylglycinamidine cyclo-ligase: purM (SHEWBE_2323).
Step 6: Aminoimidazole ribotide <=> 5-Carboxyamino-1-(5-phospho-D-ribosyl)imidazole. Reaction R07404. No gene is listed for this step.
Step 7: 5-Carboxyamino-1-(5-phospho-D-ribosyl)imidazole <=> 1-(5-Phospho-D-ribosyl)-5-amino-4-imidazolecarboxylate (R07405, EC 5.4.99.18). Catalysed by 5-(carboxyamino)imidazole ribonucleotide mutase: purE (SHEWBE_3801).
Step 8: 1-(5-Phospho-D-ribosyl)-5-amino-4-imidazolecarboxylate <=> 1-(5'-Phosphoribosyl)-5-amino-4-(N-succinocarboxamide)-imidazole. ATP + 1-(5-Phospho-D-ribosyl)-5-amino-4-imidazolecarboxylate + L-Aspartate <=> ADP + Orthophosphate + 1-(5'-Phosphoribosyl)-5-amino-4-(N-succinocarboxamide)-imidazole (R04591, EC 6.3.2.6). Catalysed by phosphoribosylaminoimidazole-succinocarboxamide synthase: purC (SHEWBE_2446).
Step 9: 1-(5'-Phosphoribosyl)-5-amino-4-(N-succinocarboxamide)-imidazole <=> 1-(5'-Phosphoribosyl)-5-amino-4-imidazolecarboxamide. 1-(5'-Phosphoribosyl)-5-amino-4-(N-succinocarboxamide)-imidazole <=> Fumarate + 1-(5'-Phosphoribosyl)-5-amino-4-imidazolecarboxamide (R04559, EC 4.3.2.2). Catalysed by adenylosuccinate lyase: purB.
Step 10: 1-(5'-Phosphoribosyl)-5-amino-4-imidazolecarboxamide <=> 1-(5'-Phosphoribosyl)-5-formamido-4-imidazolecarboxamide. 10-Formyltetrahydrofolate + 1-(5'-Phosphoribosyl)-5-amino-4-imidazolecarboxamide <=> Tetrahydrofolate + 1-(5'-Phosphoribosyl)-5-formamido-4-imidazolecarboxamide (R04560, EC 2.1.2.3). Catalysed by phosphoribosylaminoimidazolecarboxamide formyltransferase / IMP cyclohydrolase: purH (SHEWBE_0050).
Step 11: 1-(5'-Phosphoribosyl)-5-formamido-4-imidazolecarboxamide <=> IMP. IMP + H2O <=> 1-(5'-Phosphoribosyl)-5-formamido-4-imidazolecarboxamide (R01127, EC 3.5.4.10). Catalysed by phosphoribosylaminoimidazolecarboxamide formyltransferase / IMP cyclohydrolase: purH.

C5 isoprenoid biosynthesis, non-mevalonate pathway (module M00096, partly present)
Step 1: D-Glyceraldehyde 3-phosphate + Pyruvate <=> 1-Deoxy-D-xylulose 5-phosphate. Pyruvate + D-Glyceraldehyde 3-phosphate <=> 1-Deoxy-D-xylulose 5-phosphate + CO2 (R05636, EC 2.2.1.7). Catalysed by 1-deoxy-D-xylulose-5-phosphate synthase: dxs (SHEWBE_1831).
Step 2: 1-Deoxy-D-xylulose 5-phosphate <=> 2-C-Methyl-D-erythritol 4-phosphate. 2-C-Methyl-D-erythritol 4-phosphate + NADP+ <=> 1-Deoxy-D-xylulose 5-phosphate + NADPH + H+ (R05688, EC 1.1.1.267). Catalysed by 1-deoxy-D-xylulose-5-phosphate reductoisomerase: dxr (SHEWBE_1935).
Step 3: 2-C-Methyl-D-erythritol 4-phosphate <=> 4-(Cytidine 5'-diphospho)-2-C-methyl-D-erythritol. 2-C-Methyl-D-erythritol 4-phosphate + CTP <=> 4-(Cytidine 5'-diphospho)-2-C-methyl-D-erythritol + Diphosphate (R05633, EC 2.7.7.60). Catalysed by 2-C-methyl-D-erythritol 4-phosphate cytidylyltransferase: ispD (SHEWBE_3837).
Step 4: 4-(Cytidine 5'-diphospho)-2-C-methyl-D-erythritol <=> 2-Phospho-4-(cytidine 5'-diphospho)-2-C-methyl-D-erythritol. 4-(Cytidine 5'-diphospho)-2-C-methyl-D-erythritol + ATP <=> 2-Phospho-4-(cytidine 5'-diphospho)-2-C-methyl-D-erythritol + ADP (R05634, EC 2.7.1.148). Catalysed by 4-diphosphocytidyl-2-C-methyl-D-erythritol kinase: ispE (SHEWBE_4010).
Step 5: 2-Phospho-4-(cytidine 5'-diphospho)-2-C-methyl-D-erythritol <=> 2-C-Methyl-D-erythritol 2,4-cyclodiphosphate. 2-Phospho-4-(cytidine 5'-diphospho)-2-C-methyl-D-erythritol <=> 2-C-Methyl-D-erythritol 2,4-cyclodiphosphate + CMP (R05637, EC 4.6.1.12). Catalysed by 2-C-methyl-D-erythritol 2,4-cyclodiphosphate synthase: ispF (SHEWBE_3836).
Step 6: 2-C-Methyl-D-erythritol 2,4-cyclodiphosphate <=> 1-Hydroxy-2-methyl-2-butenyl 4-diphosphate. 2-C-Methyl-D-erythritol 2,4-cyclodiphosphate + 2 Reduced ferredoxin <=> 1-Hydroxy-2-methyl-2-butenyl 4-diphosphate + H2O + 2 Oxidized ferredoxin (R08689, EC 1.17.7.1). Catalysed by (E)-4-hydroxy-3-methylbut-2-enyl-diphosphate synthase: ispG (SHEWBE_3654). Alternatively: 1-Hydroxy-2-methyl-2-butenyl 4-diphosphate + H2O + Oxidized flavodoxin <=> 2-C-Methyl-D-erythritol 2,4-cyclodiphosphate + Reduced flavodoxin (R10859, EC 1.17.7.3). Catalysed by (E)-4-hydroxy-3-methylbut-2-enyl-diphosphate synthase: ispG.
Step 7: 1-Hydroxy-2-methyl-2-butenyl 4-diphosphate <=> Isopentenyl diphosphate. 1-Hydroxy-2-methyl-2-butenyl 4-diphosphate + 2 Reduced ferredoxin + 2 H+ <=> Isopentenyl diphosphate + 2 Oxidized ferredoxin + H2O (R05884, EC 1.17.7.4). Catalysed by 4-hydroxy-3-methylbut-2-en-1-yl diphosphate reductase: ispH (SHEWBE_1699).
Step 8: Isopentenyl diphosphate <=> Dimethylallyl diphosphate. Reaction R01123. No gene is listed for this step.

Pimeloyl-ACP biosynthesis, BioC-BioH pathway, malonyl-ACP => pimeloyl-ACP (module M00572, partly present)
Step 1: Malonyl-[acyl-carrier protein] <=> Malonyl-[acp] methyl ester. S-Adenosyl-L-methionine + Malonyl-[acyl-carrier protein] <=> S-Adenosyl-L-homocysteine + Malonyl-[acp] methyl ester (R09543, EC 2.1.1.197). Catalysed by malonyl-CoA O-methyltransferase: bioC (SHEWBE_3149).
Step 2: Malonyl-[acp] methyl ester <=> 3-Ketoglutaryl-[acp] methyl ester. Malonyl-[acp] methyl ester + Malonyl-[acyl-carrier protein] <=> 3-Ketoglutaryl-[acp] methyl ester + CO2 + Acyl-carrier protein (R10115, EC 2.3.1.179, 2.3.1.41). Catalysed by 3-oxoacyl-[acyl-carrier-protein] synthase I: SHEWBE_0245, fabB; 3-oxoacyl-[acyl-carrier-protein] synthase II: fabB, fabF.
Step 3: 3-Ketoglutaryl-[acp] methyl ester <=> 3-Hydroxyglutaryl-[acp] methyl ester. 3-Ketoglutaryl-[acp] methyl ester + NADPH + H+ <=> 3-Hydroxyglutaryl-[acp] methyl ester + NADP+ (R10116, EC 1.1.1.100). Catalysed by 3-oxoacyl-[acyl-carrier protein] reductase: fabG, SHEWBE_2034.
Step 4: 3-Hydroxyglutaryl-[acp] methyl ester <=> Enoylglutaryl-[acp] methyl ester. 3-Hydroxyglutaryl-[acp] methyl ester <=> Enoylglutaryl-[acp] methyl ester + H2O (R10117, EC 4.2.1.59). Catalysed by 3-hydroxyacyl-[acyl-carrier-protein] dehydratase: fabZ.
Step 5: Enoylglutaryl-[acp] methyl ester <=> Glutaryl-[acp] methyl ester. Reaction R10118. No gene is listed for this step.
Step 6: Glutaryl-[acp] methyl ester <=> 3-Ketopimeloyl-[acp] methyl ester. Glutaryl-[acp] methyl ester + Malonyl-[acyl-carrier protein] <=> 3-Ketopimeloyl-[acp] methyl ester + CO2 + Acyl-carrier protein (R10119, EC 2.3.1.179, 2.3.1.41). Catalysed by 3-oxoacyl-[acyl-carrier-protein] synthase I: SHEWBE_0245, fabB; 3-oxoacyl-[acyl-carrier-protein] synthase II: fabB, fabF.
Step 7: 3-Ketopimeloyl-[acp] methyl ester <=> 3-Hydroxypimeloyl-[acp] methyl ester. 3-Ketopimeloyl-[acp] methyl ester + NADPH + H+ <=> 3-Hydroxypimeloyl-[acp] methyl ester + NADP+ (R10120, EC 1.1.1.100). Catalysed by 3-oxoacyl-[acyl-carrier protein] reductase: fabG, SHEWBE_2034.
Step 8: 3-Hydroxypimeloyl-[acp] methyl ester <=> Enoylpimeloyl-[acp] methyl ester. 3-Hydroxypimeloyl-[acp] methyl ester <=> Enoylpimeloyl-[acp] methyl ester + H2O (R10121, EC 4.2.1.59). Catalysed by 3-hydroxyacyl-[acyl-carrier-protein] dehydratase: fabZ.
Step 9: Enoylpimeloyl-[acp] methyl ester <=> Pimeloyl-[acyl-carrier protein] methyl ester. Reaction R10122. No gene is listed for this step.
Step 10: Pimeloyl-[acyl-carrier protein] methyl ester <=> Pimeloyl-[acyl-carrier protein]. Pimeloyl-[acyl-carrier protein] methyl ester + H2O <=> Pimeloyl-[acyl-carrier protein] + Methanol (R09725, EC 3.1.1.85). Catalysed by pimeloyl-[acyl-carrier protein] methyl ester esterase: bioH (SHEWBE_0743).

Formaldehyde assimilation, serine pathway (module M00346, partly present)
Step 1: Glycine <=> L-Serine. Reaction R00945 (glyA), as in step 1 of module M00140.
Step 2: L-Serine <=> Hydroxypyruvate. L-Serine + Glyoxylate <=> Hydroxypyruvate + Glycine (R00588, EC 2.6.1.45). Catalysed by alanine-glyoxylate transaminase / serine-glyoxylate transaminase / serine-pyruvate transaminase: SHEWBE_0015.
Step 3: Hydroxypyruvate <=> D-Glycerate. D-Glycerate + NAD+ <=> Hydroxypyruvate + NADH + H+ (R01388, EC 1.1.1.29). Catalysed by glycerate dehydrogenase: SHEWBE_4210.
Step 4: D-Glycerate <=> 2-Phospho-D-glycerate. D-Glycerate + ATP <=> 2-Phospho-D-glycerate + ADP (R08572, EC 2.7.1.165). Catalysed by glycerate 2-kinase: garK (SHEWBE_2093).
Step 5: 2-Phospho-D-glycerate <=> Phosphoenolpyruvate. Reaction R00658 (eno), as in step 2 of module M00003.
Step 6: Phosphoenolpyruvate <=> Oxaloacetate. Reaction R00345 (ppc), as in step 3 of module M00173.
Step 7: Oxaloacetate <=> (S)-Malate. Reaction R00342 (mdh), as in step 10 of module M00009.
Step 8: (S)-Malate <=> L-Malyl-CoA. Reaction R01256. No gene is listed for this step.
Step 9: L-Malyl-CoA <=> Glyoxylate. Reaction R00473. No gene is listed for this step.
